Pentose and glucuronate interconversions in Staphylococcus aureus M0660
Subsystem of AGORA2 Staphylococcus aureus M0660, a genome-scale metabolic model of Staphylococcus aureus M0660, version 2.01. It holds 3 reactions and 3 genes.

- L-arabinitol + Nicotinamide adenine dinucleotide phosphate <-> L-arabinose + proton + Nicotinamide adenine dinucleotide phosphate - reduced in the cytosol. L-arabinitol:NADP oxidoreductase (EC 1.1.1.21), encoded by B458_RS11450 or B458_RS15950.
- L-Ribulose 5-phosphate <-> L-Xylulose 5-phosphate in the cytosol. L-ribulose-5-phosphate 3-epimerase (EC 5.1.3.22, 5.-.-.-), encoded by 1213722.3.1734_38.peg.
- Water + 2 Nicotinamide adenine dinucleotide + UDPglucose <-> 3 proton + 2 Nicotinamide adenine dinucleotide - reduced + UDP-D-glucuronate in the cytosol. UDPglucoseNAD+ oxidoreductase (EC 1.1.1.22), no gene assigned.

Genes: B458_RS11450, B458_RS15950, 1213722.3.1734_38.peg